A KEGG organism pathway
Organism: Streptococcus pneumoniae CGSP14 (serotype 14) (Prokaryotes > Bacteria > Bacilli > Streptococcus)
Projected from a reference pathway through KEGG orthologs, so not all of it need apply to this organism.

Reactions:
L-Alanine <=> D-Alanine (R00401, EC 5.1.1.1). Catalysed by alanine racemase: alr (SPCG_1670).
D-Alanine => D-Alanyl-D-alanine. ATP + 2 D-Alanine <=> ADP + Orthophosphate + D-Alanyl-D-alanine (R01150, EC 6.3.2.4). Catalysed by D-alanine-D-alanine ligase: murF (SPCG_1643).
D-Alanine => O-D-Alanyl-poly(ribitol phosphate). ATP + D-Alanine + Poly(ribitol phosphate) <=> AMP + Diphosphate + O-D-Alanyl-poly(ribitol phosphate) (R02718, EC 6.1.1.13). Catalysed by D-alanine--poly(phosphoribitol) ligase subunit 1: dltA (SPCG_2144); D-alanine--poly(phosphoribitol) ligase subunit 2: dltC (SPCG_2142).
D-Glutamate => UDP-N-acetylmuramoyl-L-alanyl-D-glutamate. ATP + UDP-N-acetylmuramoyl-L-alanine + D-Glutamate <=> ADP + Orthophosphate + UDP-N-acetylmuramoyl-L-alanyl-D-glutamate (R02783, EC 6.3.2.9). Catalysed by UDP-N-acetylmuramoylalanine--D-glutamate ligase: murD (SPCG_0643).
L-Glutamate <=> D-Glutamate (R00260, EC 5.1.1.3). Catalysed by glutamate racemase: murI (SPCG_1854).
meso-2,6-Diaminoheptanedioate => L-Lysine. meso-2,6-Diaminoheptanedioate <=> L-Lysine + CO2 (R00451, EC 4.1.1.20). Catalysed by diaminopimelate decarboxylase: lysA (SPCG_1941).

This pathway is D-Amino acid metabolism - Streptococcus pneumoniae CGSP14 (serotype 14).
KEGG pathway spw00470
Class: Metabolism > Metabolism of other amino acids
